Model Exported from COBRA Toolbox (arendma/COMMIT): Selenoamino acid metabolism
Organism: Chlamydomonas reinhardtii
18 reactions and 18 genes.

1. O3-Acetyl-L-serine acetate-lyase (adding hydrogen sulfide), chloroplast (ACSERLh), EC 2.5.1.47
   O-Acetyl-L-serine + Selenide <=> Acetate + 2 H+ + Selenocysteine  (chloroplast)
   Genes: Cre16.g685550.t1.2 or Cre03.g172850.t1.2

2. O-Acetylhomoserine succinate-lyase (adding cysteine), chloroplast (ACHMSSELCYSLh), EC 2.5.1.48
   O-Acetyl-L-homoserine + Selenocysteine => Acetate + Selenocystathionine  (chloroplast)
   Genes: Cre03.g144627.t1.1

3. Selenocystathionine L-homocysteine-lyase (deaminating), chloroplast (SELCYSTLh), EC 4.4.1.8
   H2O + Selenocystathionine => H+ + Ammonium + Pyruvate + Selenohomocysteine  (chloroplast)
   Genes: Cre16.g669550.t1.2

4. O-Phosphorylhomoserine succinate-lyase (adding cysteine), chloroplast (PHOMSELCYSLh), EC 2.5.1
   H+ + O-Phospho-L-homoserine + Selenocysteine => Phosphate + Selenocystathionine  (chloroplast)
   Genes: Cre03.g144627.t1.1

5. O-Succinyl-L-homoserine succinate-lyase (adding cysteine), chloroplast (SUCHMSSELCYSLh), EC 2.5.1.48
   Selenocysteine + O-Succinyl-L-homoserine => Selenocystathionine + Succinate  (chloroplast)
   Genes: Cre03.g144627.t1.1

6. Se-Adenosylselenohomocysteine hydrolase (SEAHCYSHYD), EC 3.3.1.1
   H2O + Se-Adenosylselenohomocysteine <=> Adenosine + H+ + Selenohomocysteine  (cytosol)
   Genes: Cre03.g204250.t1.2

7. Selenite:ferredoxin oxidoreductase, cytosol (SELTORc), EC 1.8.7.1
   6 Reduced ferredoxin + Selenite => 6 Oxidized ferredoxin + 6 H+ + 3 H2O + Selenide  (cytosol)
   Genes: (Cre08.g365692.t1.1 and Cre01.g006100.t1.2) or (Cre08.g365692.t1.1 and Cre12.g487900.t1.2) or (Cre08.g365692.t1.1 and Cre06.g291650.t1.2)

8. O3-Acetyl-L-serine acetate-lyase (adding hydrogen sulfide), cytosol (ACSERL), EC 2.5.1.47
   O-Acetyl-L-serine + Selenide <=> Acetate + 2 H+ + Selenocysteine  (cytosol)
   Genes: Cre16.g664250.t1.2 or Cre16.g685550.t1.2 or Cre03.g172850.t1.2 or Cre08.g367600.t1.2

9. O-Acetylhomoserine succinate-lyase (adding cysteine), cytosol (ACHMSSELCYSL), EC 2.5.1.48
   O-Acetyl-L-homoserine + Selenocysteine => Acetate + Selenocystathionine  (cytosol)
   Genes: Cre03.g144627.t1.1

10. Selenocystathionine L-homocysteine-lyase (deaminating), cytosol (SELCYSTL), EC 4.4.1.8
   H2O + Selenocystathionine => H+ + Ammonium + Pyruvate + Selenohomocysteine  (cytosol)
   Genes: Cre16.g669550.t1.2

11. O-Phosphorylhomoserine succinate-lyase (adding cysteine), cytosol (PHOMSELCYSL), EC 2.5.1
   H+ + O-Phospho-L-homoserine + Selenocysteine => Phosphate + Selenocystathionine  (cytosol)
   Genes: Cre03.g144627.t1.1

12. Selenocysteine reductase (SELCYSLY2)
   H+ + Pyridoxine phosphate + Selenocysteine => L-Alanine + Pyridoxal phosphate + Selenide  (cytosol)
   Genes: Cre12.g525650.t1.2 or Cre07.g322000.t1.2

13. O-Succinyl-L-homoserine succinate-lyase (adding cysteine), cytosol (SUCHMSSELCYSL), EC 2.5.1.48
   Selenocysteine + O-Succinyl-L-homoserine => Selenocystathionine + Succinate  (cytosol)
   Genes: Cre03.g144627.t1.1

14. Selenite:ferredoxin oxidoreductase, mitochondria (SELTORm), EC 1.8.7.1
   6 Reduced ferredoxin + Selenite => 6 Oxidized ferredoxin + 6 H+ + 3 H2O + Selenide  (mitochondria)
   Genes: Cre08.g365692.t1.1 and Cre12.g559950.t1.2

15. O3-Acetyl-L-serine acetate-lyase (adding hydrogen sulfide), mitochondria (ACSERLm), EC 2.5.1.47
   O-Acetyl-L-serine + Selenide <=> Acetate + 2 H+ + Selenocysteine  (mitochondria)
   Genes: Cre16.g685550.t1.2 or Cre03.g172850.t1.2 or Cre08.g367600.t1.2

16. selenide, water dikinase (SLDK), EC 2.7.9.3
   ATP + H2O + Selenide => AMP + 2 H+ + Phosphate + Selenophosphate  (mitochondria)
   Genes: Cre13.g562501.t1.1

17. Selenocysteine synthase (SLCS), EC 2.9.1.1
   Selenophosphate + L-Seryl-tRNA(Sec) => Phosphate + L-Selenocysteinyl-tRNA(Sec)  (mitochondria)

18. selenocysteine---tRNA ligase (SECYSTL), EC 6.1.1.11
   ATP + L-Serine + tRNA(Sec) => AMP + H+ + Diphosphate + L-Seryl-tRNA(Sec)  (mitochondria)
   Genes: Cre02.g082877.t1.1 or Cre03.g189400.t1.2 or Cre02.g082825.t1.1